Organism: Caenorhabditis elegans
Category: Metabolic

Summary
A triglyceride (TG, triacylglycerol, TAG, or triacylglyceride) is an ester derived from glycerol and three fatty acids. Triglycerides are the main constituents of body fat in humans and other animals, as well as vegetable fat (Wikipedia). De novo biosynthesis of triglycerides is also known as the phosphatidic acid pathway. All membrane-localized enzymes are coloured dark green in the image. First, dihydroxyacetone phosphate (or glycerone phosphate) from glycolysis is used by the cytoplasmic enzyme glycerol-3-phosphate dehydrogenase [NAD(+)] to synthesize sn-glycerol 3-phosphate. Second, the mitochondrial outer membrane enzyme glycerol-3-phosphate acyltransferase esterifies an acyl-group to the sn-1 position of sn-glycerol 3-phosphate to form 1-acyl-sn-glycerol 3-phosphate (lysophosphatidic acid or LPA). The next three steps are localized to the endoplasmic reticulum membrane. The enzyme 1-acyl-sn-glycerol-3-phosphate acyltransferase converts LPA into phosphatidic acid (1,2-diacyl-sn-glycerol 3-phosphate) by esterifying an acyl-group to the sn-2 position of the glycerol backbone. Next, phosphatidate phosphatase catalyzes the conversion of phosphatidic acid into diacylglycerol. Last, the enzyme diacylglycerol O-acyltransferase synthesizes triacylglycerol from diacylglycerol and a fatty acyl-CoA.

Steps
1. NADH + Dihydroxyacetone phosphate + Hydrogen Ion => NAD + Glycerol 3-phosphate; catalysed by Glycerol-3-phosphate dehydrogenase [NAD(+)], cytoplasmic (gpdh-2)
2. Tetradecanoyl-CoA + Glycerol 3-phosphate => Coenzyme A + LPA(14:0/0:0); catalysed by Probable glycerol-3-phosphate acyltransferase, mitochondrial (acl-6)
3. Transport: LPA(14:0/0:0) [Mitochondrial Outer Membrane] => LPA(14:0/0:0) [Endoplasmic Reticulum Membrane]
4. LPA(14:0/0:0) + Tetradecanoyl-CoA => Coenzyme A + PA(14:0/14:0); catalysed by Putative 1-acyl-sn-glycerol-3-phosphate acyltransferase acl-1 (acl-1)
5. PA(14:0/14:0) + Water => DG(14:0/14:0/0:0) + Phosphate; catalysed by LiPIN (Mammalian lipodystrophy associated) homolog (lpin-1)
6. DG(14:0/14:0/0:0) + Arachidonyl-CoA => Coenzyme A + TG(14:0/14:0/20:4(5Z,8Z,11Z,14Z)); catalysed by O-acyltransferase (mboa-2)

Linked pathways
Glycolysis via Dihydroxyacetone phosphate

Proteins
Probable glycerol-3-phosphate dehydrogenase 2 (gpdh-2, P34517); O-acyltransferase (mboa-2, Q9NCE1); LiPIN (Mammalian lipodystrophy associated) homolog (lpin-1, Q9XXT5); Putative 1-acyl-sn-glycerol-3-phosphate acyltransferase acl-1 (acl-1, Q93841); Probable glycerol-3-phosphate acyltransferase, mitochondrial (acl-6, Q22949)

Metabolites
Arachidonyl-CoA; Coenzyme A; DG(14:0/14:0/0:0); Dihydroxyacetone phosphate; Glycerol 3-phosphate; Hydrogen Ion; LPA(14:0/0:0); NAD; NADH; PA(14:0/14:0); Phosphate; TG(14:0/14:0/20:4(5Z,8Z,11Z,14Z)); Tetradecanoyl-CoA; Water

Pathway: De Novo Triacylglycerol Biosynthesis TG(14:0/14:0/20:4(5Z,8Z,11Z,14Z)) (SMP0085449, PW086468)